A KEGG organism pathway
Organism: Rhodopseudomonas palustris CGA009 (Prokaryotes > Bacteria > Alphaproteobacteria > Rhodopseudomonas) (part 2 of 3)
Projected from a reference pathway through KEGG orthologs, so not all of it need apply to this organism.

[Reaction sequence 18]
Step 9: 3-Demethylubiquinol <=> Ubiquinol. S-Adenosyl-L-methionine + 3-Demethylubiquinol <=> S-Adenosyl-L-homocysteine + Ubiquinol (R12657, EC 2.1.1.64). Catalysed by 2-polyprenyl-6-hydroxyphenyl methylase / 3-demethylubiquinone-9 3-methyltransferase: TX73_003120.

[Reaction sequence 19 (genes listed for only part of it)]
Step 1: L-Glutamyl-tRNA(Glu) <=> (S)-4-Amino-5-oxopentanoate. Reaction R04109. No gene is listed for this step.
Step 2: (S)-4-Amino-5-oxopentanoate <=> 5-Aminolevulinate. Reaction R02272. No gene is listed for this step.
Step 3: 5-Aminolevulinate <=> Porphobilinogen. Reaction R00036 (hemB), as in step 4 of reaction sequence 15.
Step 4: Porphobilinogen <=> Hydroxymethylbilane. Reaction R00084 (hemC), as in step 5 of reaction sequence 15.
Step 5: Hydroxymethylbilane <=> Uroporphyrinogen III. Reaction R03165 (TX73_001330, TX73_020895), as in step 6 of reaction sequence 15.
Step 6: Uroporphyrinogen III <=> Precorrin 2. 2 S-Adenosyl-L-methionine + Uroporphyrinogen III <=> 2 S-Adenosyl-L-homocysteine + Precorrin 2 (R03194, EC 2.1.1.107). Catalysed by uroporphyrin-III C-methyltransferase / precorrin-2 dehydrogenase / sirohydrochlorin ferrochelatase: cysG (TX73_021850); uroporphyrin-III C-methyltransferase: cobA (TX73_010730).
Step 7: Precorrin 2 <=> Sirohydrochlorin. Precorrin 2 + NAD+ <=> Sirohydrochlorin + NADH + H+ (R03947, EC 1.3.1.76). Catalysed by uroporphyrin-III C-methyltransferase / precorrin-2 dehydrogenase / sirohydrochlorin ferrochelatase: cysG.
Step 8: Sirohydrochlorin <=> Siroheme. Siroheme + 2 H+ <=> Fe2+ + Sirohydrochlorin (R02864, EC 4.99.1.4). Catalysed by uroporphyrin-III C-methyltransferase / precorrin-2 dehydrogenase / sirohydrochlorin ferrochelatase: cysG.

[Reaction sequence 20]
Step 1: 3-Dehydroshikimate <=> 3,4-Dihydroxybenzoate. 3-Dehydroshikimate <=> 3,4-Dihydroxybenzoate + H2O (R01627, EC 4.2.1.118). Catalysed by 3-dehydroshikimate dehydratase: TX73_012325.
Step 2: 3,4-Dihydroxybenzoate => (3,4-Dihydroxybenzoyl)adenylate. ATP + 3,4-Dihydroxybenzoate <=> Diphosphate + (3,4-Dihydroxybenzoyl)adenylate (R12576, EC 6.2.1.62). Catalysed by 3,4-dihydroxybenzoate---[aryl-carrier protein] ligase: TX73_012335.
Step 3: (3,4-Dihydroxybenzoyl)adenylate => 3,4-Dihydroxybenzoyl-[aryl-carrier protein]. (3,4-Dihydroxybenzoyl)adenylate + Aryl-carrier protein <=> AMP + 3,4-Dihydroxybenzoyl-[aryl-carrier protein] (R12577, EC 6.2.1.62). Catalysed by 3,4-dihydroxybenzoate---[aryl-carrier protein] ligase: TX73_012335.
Step 4: New starting compound: Spermidine + Citrate => N-Citryl-spermidine. Spermidine + Citrate + ATP <=> N-Citryl-spermidine + AMP + Diphosphate (R12596, EC 6.3.2.-). Catalysed by spermidine-citrate ligase: TX73_012345.
Step 5: N-Citryl-spermidine => N8,N'8-Citryl-bis(spermidine). N-Citryl-spermidine + Spermidine + ATP <=> N8,N'8-Citryl-bis(spermidine) + AMP + Diphosphate (R12598, EC 6.3.2.-). Catalysed by 3,4-dihydroxybenzoyl-citryl-spermidine/N-citryl-spermidine--spermidine ligase: TX73_012340.
Step 6: N8,N'8-Citryl-bis(spermidine) => N1-(3,4-Dihydroxybenzoyl)-N8,N'8-citryl-bis(spermidine). N8,N'8-Citryl-bis(spermidine) + 3,4-Dihydroxybenzoyl-[aryl-carrier protein] <=> N1-(3,4-Dihydroxybenzoyl)-N8,N'8-citryl-bis(spermidine) + Aryl-carrier protein (R12600). Catalysed by petrobactin synthase: TX73_012330.
Step 7: From the product of step 4: N-Citryl-spermidine + 3,4-Dihydroxybenzoyl-[aryl-carrier protein] => N1-(3,4-Dihydroxybenzoyl)-N8-citryl spermidine. N-Citryl-spermidine + 3,4-Dihydroxybenzoyl-[aryl-carrier protein] <=> N1-(3,4-Dihydroxybenzoyl)-N8-citryl spermidine + Aryl-carrier protein (R12597). Catalysed by petrobactin synthase: TX73_012330.
Step 8: N1-(3,4-Dihydroxybenzoyl)-N8-citryl spermidine => N1-(3,4-Dihydroxybenzoyl)-N8,N'8-citryl-bis(spermidine). N1-(3,4-Dihydroxybenzoyl)-N8-citryl spermidine + Spermidine + ATP <=> N1-(3,4-Dihydroxybenzoyl)-N8,N'8-citryl-bis(spermidine) + AMP + Diphosphate (R12599, EC 6.3.2.-). Catalysed by 3,4-dihydroxybenzoyl-citryl-spermidine/N-citryl-spermidine--spermidine ligase: TX73_012340.
Step 9: N1-(3,4-Dihydroxybenzoyl)-N8,N'8-citryl-bis(spermidine) => Petrobactin. N1-(3,4-Dihydroxybenzoyl)-N8,N'8-citryl-bis(spermidine) + 3,4-Dihydroxybenzoyl-[aryl-carrier protein] <=> Petrobactin + Aryl-carrier protein (R12601). Catalysed by petrobactin synthase: TX73_012330.

[Reaction sequence 21 (genes listed for only part of it)]
Step 1: Ammonia <=> L-Glutamine. ATP + L-Glutamate + Ammonia <=> ADP + Orthophosphate + L-Glutamine (R00253, EC 6.3.1.2). Catalysed by glutamine synthetase: TX73_005065, TX73_007190, glnA (TX73_015390), TX73_021820.
Step 2: L-Glutamine <=> Carbamoyl phosphate. 2 ATP + L-Glutamine + HCO3- + H2O <=> 2 ADP + Orthophosphate + L-Glutamate + Carbamoyl phosphate (R00575, EC 6.3.5.5). Catalysed by carbamoyl-phosphate synthase large subunit: carB (TX73_021090); carbamoyl-phosphate synthase small subunit: carA (TX73_006555).
Step 3: Carbamoyl phosphate <=> L-Citrulline. Carbamoyl phosphate + L-Ornithine <=> Orthophosphate + L-Citrulline (R01398, EC 2.1.3.3). Catalysed by ornithine carbamoyltransferase: argF (TX73_024805).
Step 4: L-Citrulline <=> N-(L-Arginino)succinate. ATP + L-Citrulline + L-Aspartate <=> AMP + Diphosphate + N-(L-Arginino)succinate (R01954, EC 6.3.4.5). Catalysed by argininosuccinate synthase: argG (TX73_002040).
Step 5: N-(L-Arginino)succinate <=> L-Arginine. N-(L-Arginino)succinate <=> Fumarate + L-Arginine (R01086, EC 4.3.2.1). Catalysed by argininosuccinate lyase: argH (TX73_024645).
Step 6: L-Arginine <=> CO2 + Ammonia. Reaction R13308. No gene is listed for this step.

[Reaction sequence 22 (genes listed for only part of it)]
Step 1: L-Valine <=> 3-Methyl-2-oxobutanoic acid. Reaction R01214 (TX73_022650, TX73_023855), as in step 5 of reaction sequence 1.
Step 2: 3-Methyl-2-oxobutanoic acid <=> 2-Dehydropantoate. 5,10-Methylenetetrahydrofolate + 3-Methyl-2-oxobutanoic acid + H2O <=> Tetrahydrofolate + 2-Dehydropantoate (R01226, EC 2.1.2.11). Catalysed by 3-methyl-2-oxobutanoate hydroxymethyltransferase: panB (TX73_016025).
Step 3: 2-Dehydropantoate <=> (R)-Pantoate. (R)-Pantoate + NADP+ <=> 2-Dehydropantoate + NADPH + H+ (R02472, EC 1.1.1.169). Catalysed by 2-dehydropantoate 2-reductase: panE (TX73_000105), TX73_010015, TX73_023700.
Step 4: New starting compound: L-Aspartate <=> beta-Alanine. Reaction R00489. No gene is listed for this step.
Step 5: (R)-Pantoate + beta-Alanine <=> Pantothenate. ATP + (R)-Pantoate + beta-Alanine <=> AMP + Diphosphate + Pantothenate (R02473, EC 6.3.2.1). Catalysed by pantoate--beta-alanine ligase: panC (TX73_016310).

[Reaction sequence 23]
Step 1: Dimethylallyl diphosphate + Isopentenyl diphosphate <=> Geranyl diphosphate. Dimethylallyl diphosphate + Isopentenyl diphosphate <=> Diphosphate + Geranyl diphosphate (R01658, EC 2.5.1.1). Catalysed by farnesyl diphosphate synthase: TX73_002715; geranylgeranyl diphosphate synthase, type II: TX73_007810.
Step 2: Geranyl diphosphate + Isopentenyl diphosphate <=> trans,trans-Farnesyl diphosphate. Geranyl diphosphate + Isopentenyl diphosphate <=> Diphosphate + trans,trans-Farnesyl diphosphate (R02003, EC 2.5.1.10). Catalysed by farnesyl diphosphate synthase: TX73_002715; geranylgeranyl diphosphate synthase, type II: TX73_007810.
Step 3: trans,trans-Farnesyl diphosphate + Isopentenyl diphosphate <=> Geranylgeranyl diphosphate. trans,trans-Farnesyl diphosphate + Isopentenyl diphosphate <=> Diphosphate + Geranylgeranyl diphosphate (R02061, EC 2.5.1.29). Catalysed by geranylgeranyl diphosphate synthase, type II: TX73_007810.

[Further reactions]
- 3-Oxo-OPC8-CoA <=> OPC6-CoA. OPC6-CoA + Acetyl-CoA <=> CoA + 3-Oxo-OPC8-CoA (R07891, EC 2.3.1.16). Catalysed by acetyl-CoA acyltransferase: TX73_008765, TX73_019245.
- 3-Oxo-OPC6-CoA <=> OPC4-CoA. OPC4-CoA + Acetyl-CoA <=> CoA + 3-Oxo-OPC6-CoA (R07895, EC 2.3.1.16). Catalysed by acetyl-CoA acyltransferase: TX73_008765, TX73_019245.
- 3-Oxo-OPC4-CoA <=> (+)-7-Isojasmonic acid CoA. (+)-7-Isojasmonic acid CoA + Acetyl-CoA <=> CoA + 3-Oxo-OPC4-CoA (R07899, EC 2.3.1.16). Catalysed by acetyl-CoA acyltransferase: TX73_008765, TX73_019245.
- Acetyl-CoA <=> Acetoacetyl-CoA. 2 Acetyl-CoA <=> CoA + Acetoacetyl-CoA (R00238, EC 2.3.1.16, 2.3.1.9). Catalysed by acetyl-CoA C-acetyltransferase: TX73_002750, TX73_004215, TX73_008765, TX73_009030, TX73_011915, TX73_016520, TX73_017940, TX73_019245, TX73_022530.
- trans-Anhydromevalonate 5-phosphate <=> Isopentenyl phosphate. trans-Anhydromevalonate 5-phosphate <=> Isopentenyl phosphate + CO2 (R12895, EC 4.1.1.126). Catalysed by flavin prenyltransferase: TX73_004795.
- (5S,6S)-6-Amino-5-hydroxycyclohexa-1,3-diene-1-carboxylate <=> (1R,6S)-6-Amino-5-oxocyclohex-2-ene-1-carboxylate (R09707, EC 5.3.3.17). Catalysed by trans-2,3-dihydro-3-hydroxyanthranilate isomerase: TX73_016455.
- 5-Methylphenazine-1-carboxylate <=> Pyocyanine. 5-Methylphenazine-1-carboxylate + NADH + Oxygen <=> Pyocyanine + NAD+ + CO2 + H2O (R11346, EC 1.14.13.218). Catalysed by 5-methylphenazine-1-carboxylate 1-monooxygenase: TX73_018595.
- Demethylmenaquinol <=> Menaquinol. Demethylmenaquinol + S-Adenosyl-L-methionine <=> Menaquinol + S-Adenosyl-L-homocysteine (R09736, EC 2.1.1.163). Catalysed by demethylmenaquinone methyltransferase / 2-methoxy-6-polyprenyl-1,4-benzoquinol methylase: ubiE.
- 2-Polyprenyl-6-methoxyphenol <=> 2-Methoxy-6-all-trans-polyprenyl-1,4-benzoquinol. 2-Polyprenyl-6-methoxyphenol + Oxygen <=> 2-Methoxy-6-all-trans-polyprenyl-1,4-benzoquinol + H2O (R12658, EC 1.14.13.-). Catalysed by 2-octaprenyl-6-methoxyphenol hydroxylase: TX73_001410, TX73_013845.
- D-Fructose 6-phosphate <=> D-Mannose 6-phosphate. D-Mannose 6-phosphate <=> D-Fructose 6-phosphate (R00772, EC 5.3.1.8). Catalysed by mannose-1-phosphate guanylyltransferase / mannose-6-phosphate isomerase: TX73_017175.
- D-Mannose 6-phosphate <=> D-Mannose 1-phosphate (R01818, EC 5.4.2.8). Catalysed by phosphomannomutase / phosphoglucomutase: TX73_017170.
- D-Mannose 1-phosphate <=> GDP-mannose. GTP + D-Mannose 1-phosphate <=> Diphosphate + GDP-mannose (R00885, EC 2.7.7.13). Catalysed by mannose-1-phosphate guanylyltransferase: TX73_020315; mannose-1-phosphate guanylyltransferase / mannose-6-phosphate isomerase: TX73_017175.
- Glycine <=> 5-Aminolevulinate. Succinyl-CoA + Glycine <=> 5-Aminolevulinate + CoA + CO2 (R00830, EC 2.3.1.37). Catalysed by 5-aminolevulinate synthase: hemA (TX73_004400), hemA (TX73_007985).
- Anthraniloyl-CoA <=> 2-Methylquinolin-4-ol. Anthraniloyl-CoA + 2 Malonyl-CoA <=> 2-Methylquinolin-4-ol + 3 CO2 + 3 CoA (R12049, EC 2.3.1.-). Catalysed by acyl carrier protein: TX73_015895.
- Indoleglycerol phosphate <=> Indole. Indoleglycerol phosphate <=> Indole + D-Glyceraldehyde 3-phosphate (R02340, EC 4.2.1.20). Catalysed by tryptophan synthase alpha chain: trpA; tryptophan synthase beta chain: trpB, TX73_008200; tryptophan synthase beta chain: TX73_008185.
- L-Methionine <=> S-Adenosyl-L-methionine. Orthophosphate + Diphosphate + S-Adenosyl-L-methionine <=> ATP + L-Methionine + H2O (R00177, EC 2.5.1.6). Catalysed by S-adenosylmethionine synthetase: metK (TX73_020810).
- L-Tryptophan <=> Tryptamine. L-Tryptophan <=> Tryptamine + CO2 (R00685, EC 4.1.1.105, 4.1.1.28). Catalysed by aromatic-L-amino-acid/L-tryptophan decarboxylase: TX73_023110.
- gamma-Carotene <=> 1'-Hydroxy-gamma-carotene. gamma-Carotene + H2O <=> 1'-Hydroxy-gamma-carotene (R07516, EC 4.2.1.131). Catalysed by carotenoid 1,2-hydratase: TX73_007800.
- 1'-Hydroxy-1',2'-dihydro-beta,psi-caroten-4'-one <=> Thiothece-474. 1'-Hydroxy-1',2'-dihydro-beta,psi-caroten-4'-one + S-Adenosyl-L-methionine <=> Thiothece-474 + S-Adenosyl-L-homocysteine (R12753, EC 2.1.1.210). Catalysed by demethylspheroidene O-methyltransferase: TX73_007815.
- Prephenate <=> Phenylpyruvate. Prephenate <=> Phenylpyruvate + H2O + CO2 (R01373, EC 4.2.1.51). Catalysed by prephenate dehydratase: TX73_019145.
- Phenylpyruvate <=> L-Phenylalanine. L-Phenylalanine + 2-Oxoglutarate <=> Phenylpyruvate + L-Glutamate (R00694, EC 2.6.1.1, 2.6.1.9). Catalysed by aspartate aminotransferase: TX73_022440; histidinol-phosphate aminotransferase: hisC.
- L-Arogenate <=> L-Tyrosine. L-Arogenate + NAD+ <=> L-Tyrosine + CO2 + NADH + H+ (R00732, EC 1.3.1.43). Catalysed by cyclohexadieny/prephenate dehydrogenase: TX73_023040.
- L-Arogenate <=> L-Phenylalanine. L-Arogenate <=> L-Phenylalanine + H2O + CO2 (R00691, EC 4.2.1.51). Catalysed by prephenate dehydratase: TX73_019145.
- L-Glutamate + L-Cysteine => gamma-L-Glutamyl-L-cysteine. ATP + L-Glutamate + L-Cysteine <=> ADP + Orthophosphate + gamma-L-Glutamyl-L-cysteine (R00894, EC 6.3.2.2). Catalysed by glutamate---cysteine ligase: TX73_004240.
- L-Histidine => Hercynine. L-Histidine + 3 S-Adenosyl-L-methionine + H+ <=> Hercynine + 3 S-Adenosyl-L-homocysteine (R01169, EC 2.1.1.44). Catalysed by L-histidine Nalpha-methyltransferase: egtD (TX73_008240).
- trans,trans-Farnesyl diphosphate <=> di-trans,poly-cis-Undecaprenyl diphosphate. trans,trans-Farnesyl diphosphate + 8 Isopentenyl diphosphate <=> di-trans,poly-cis-Undecaprenyl diphosphate + 8 Diphosphate (R06447, EC 2.5.1.31). Catalysed by undecaprenyl diphosphate synthase: TX73_015120.
- trans,trans-Farnesyl diphosphate <=> all-trans-Octaprenyl diphosphate. trans,trans-Farnesyl diphosphate + 5 Isopentenyl diphosphate <=> all-trans-Octaprenyl diphosphate + 5 Diphosphate (R09248, EC 2.5.1.90). Catalysed by octaprenyl-diphosphate synthase: TX73_005345.
- Acyl-carrier protein + Malonyl-CoA <=> Malonyl-[acyl-carrier protein]. Malonyl-CoA + Acyl-carrier protein <=> CoA + Malonyl-[acyl-carrier protein] (R01626, EC 2.3.1.39). Catalysed by [acyl-carrier-protein] S-malonyltransferase: fabD (TX73_015905).
- Acetyl-CoA <=> Malonyl-CoA. ATP + Acetyl-CoA + HCO3- <=> ADP + Orthophosphate + Malonyl-CoA (R00742, EC 6.4.1.2). Catalysed by acetyl-CoA carboxylase, biotin carboxylase subunit: accC (TX73_012595); acetyl-CoA carboxylase carboxyl transferase subunit alpha: TX73_002635; acetyl-CoA carboxylase carboxyl transferase subunit beta: accD (TX73_000370); acetyl-CoA carboxylase biotin carboxyl carrier protein: accB (TX73_012600).
- Acetaldehyde <=> Acetate. Acetaldehyde + NAD+ + H2O <=> Acetate + NADH + H+ (R00710, EC 1.2.1.3). Catalysed by aldehyde dehydrogenase (NAD+): TX73_011105.
- Acetate <=> Acetyl-CoA. ATP + Acetate + CoA <=> AMP + Diphosphate + Acetyl-CoA (R00235, EC 6.2.1.1). Catalysed by acetyl-CoA synthetase: acs (TX73_001095), TX73_011905, TX73_017830.
- Propanoyl-CoA + Acetyl-CoA <=> 2-Methylacetoacetyl-CoA. Propanoyl-CoA + Acetyl-CoA <=> CoA + 2-Methylacetoacetyl-CoA (R00927, EC 2.3.1.16). Catalysed by acetyl-CoA acyltransferase: TX73_008765, TX73_019245.
- cis-beta-D-Glucosyl-2-hydroxycinnamate <=> cis-2-Hydroxycinnamate. cis-beta-D-Glucosyl-2-hydroxycinnamate + H2O <=> cis-2-Hydroxycinnamate + D-Glucose (R04998, EC 3.2.1.21). Catalysed by beta-glucosidase: TX73_008930.
- Acetaldehyde <=> Acetate. Acetaldehyde + NADP+ + H2O <=> Acetate + NADPH + H+ (R00711, EC 1.2.1.-). Catalysed by aldehyde dehydrogenase: TX73_006195.
- Malonyl-CoA <=> Dodecanoyl-[acyl-carrier protein]. Malonyl-CoA + Acetyl-CoA <=> Dodecanoyl-[acyl-carrier protein] (R11671). Catalysed by 3-oxoacyl-[acyl-carrier protein] reductase: TX73_004610, TX73_004615, TX73_008650, TX73_011140, fabG (TX73_015900), TX73_017080, TX73_023875, TX73_024180; enoyl-[acyl-carrier protein] reductase I: fabI (TX73_002220), fabI (TX73_006160), fabI (TX73_023730); [acyl-carrier-protein] S-malonyltransferase: fabD.
- 4-Hydroxybenzoyl-CoA <=> 4-Hydroxybenzoate. 4-Hydroxybenzoyl-CoA + H2O <=> 4-Hydroxybenzoate + CoA (R01301, EC 3.1.2.23). Catalysed by 4-hydroxybenzoyl-CoA thioesterase: TX73_009195.
- L-Aspartate <=> Oxaloacetate. L-Aspartate + 2-Oxoglutarate <=> Oxaloacetate + L-Glutamate (R00355, EC 2.6.1.1). Catalysed by aspartate aminotransferase: TX73_022440.
- Oxaloacetate <=> Phosphoenolpyruvate. ATP + Oxaloacetate <=> ADP + Phosphoenolpyruvate + CO2 (R00341, EC 4.1.1.49). Catalysed by phosphoenolpyruvate carboxykinase (ATP): TX73_001865.
- Pyruvate <=> Phosphoenolpyruvate. ATP + Pyruvate <=> ADP + Phosphoenolpyruvate (R00200, EC 2.7.1.40). Catalysed by pyruvate kinase: TX73_011750, pyk (TX73_021735).
- Pyruvate <=> Acetyl-CoA. Pyruvate + CoA + NAD+ <=> Acetyl-CoA + CO2 + NADH + H+ (R00209, EC 1.2.1.104). Catalysed by pyruvate dehydrogenase E1 component subunit alpha: pdhA (TX73_014855); pyruvate dehydrogenase E1 component subunit beta: TX73_014850; dihydrolipoyl dehydrogenase: lpdA; pyruvate dehydrogenase E2 component (dihydrolipoyllysine-residue acetyltransferase): TX73_014840.
- Pyruvate <=> Acetyl-CoA. 2 Reduced ferredoxin + Acetyl-CoA + CO2 + 2 H+ <=> 2 Oxidized ferredoxin + Pyruvate + CoA (R01196, EC 1.2.7.1, 1.2.7.11). Catalysed by 2-oxoglutarate/2-oxoacid ferredoxin oxidoreductase subunit alpha: TX73_006295; 2-oxoglutarate/2-oxoacid ferredoxin oxidoreductase subunit beta: TX73_006300; pyruvate-ferredoxin/flavodoxin oxidoreductase: TX73_024525.
- 4-Coumarate <=> 4-Hydroxystyrene. 4-Coumarate <=> 4-Hydroxystyrene + CO2 (R02952, EC 4.1.1.102). Catalysed by flavin prenyltransferase: TX73_004795.
- Sinapyl alcohol <=> Syringyl lignin (R03919, EC 1.11.1.21). Catalysed by catalase-peroxidase: katG (TX73_002230).
- 3,4-Dihydroxy-L-phenylalanine <=> Dopamine. 3,4-Dihydroxy-L-phenylalanine <=> Dopamine + CO2 (R02080, EC 4.1.1.28). Catalysed by aromatic-L-amino-acid/L-tryptophan decarboxylase: TX73_023110.
- Dopamine <=> 3,4-Dihydroxyphenylacetaldehyde. Dopamine + H2O + Oxygen <=> 3,4-Dihydroxyphenylacetaldehyde + Ammonia + Hydrogen peroxide (R04300, EC 1.4.3.4). Catalysed by monoamine oxidase: TX73_002125.
- L-Tyrosine <=> 3-(4-Hydroxyphenyl)pyruvate. L-Tyrosine + 2-Oxoglutarate <=> 3-(4-Hydroxyphenyl)pyruvate + L-Glutamate (R00734, EC 2.6.1.1, 2.6.1.9). Catalysed by aspartate aminotransferase: TX73_022440; histidinol-phosphate aminotransferase: hisC.
- L-Tyrosine <=> Tyramine. L-Tyrosine <=> Tyramine + CO2 (R00736, EC 4.1.1.28). Catalysed by aromatic-L-amino-acid/L-tryptophan decarboxylase: TX73_023110.
- Coniferyl alcohol <=> Guaiacyl lignin (R02596, EC 1.11.1.21). Catalysed by catalase-peroxidase: katG.
- 4-Coumaryl alcohol <=> p-Hydroxyphenyl lignin (R04007, EC 1.11.1.21). Catalysed by catalase-peroxidase: katG.
- Geranylgeranyl diphosphate <=> Phytyl diphosphate. Geranylgeranyl diphosphate + 3 H+ + 3 NADPH <=> Phytyl diphosphate + 3 NADP+ (R02063, EC 1.3.1.83). Catalysed by geranylgeranyl diphosphate/geranylgeranyl-bacteriochlorophyllide a reductase: TX73_007880.
- all-trans-Neurosporene <=> Chloroxanthin. all-trans-Neurosporene + H2O <=> Chloroxanthin (R07532, EC 4.2.1.131). Catalysed by carotenoid 1,2-hydratase: TX73_007800.
- Chloroxanthin <=> 3,4-Dihydrospheroidene. Chloroxanthin + S-Adenosyl-L-methionine <=> 3,4-Dihydrospheroidene + S-Adenosyl-L-homocysteine (R07533, EC 2.1.1.210). Catalysed by demethylspheroidene O-methyltransferase: TX73_007815.
- Chloroxanthin <=> Demethylspheroidene (R07534, EC 1.3.99.27). Catalysed by 1-hydroxycarotenoid 3,4-desaturase: crtI.
- Demethylspheroidene <=> Spheroidene. Demethylspheroidene + S-Adenosyl-L-methionine <=> Spheroidene + S-Adenosyl-L-homocysteine (R07535, EC 2.1.1.210). Catalysed by demethylspheroidene O-methyltransferase: TX73_007815.
- Spheroidene <=> Hydroxyspheroidene. Spheroidene + H2O <=> Hydroxyspheroidene (R07536, EC 4.2.1.131). Catalysed by carotenoid 1,2-hydratase: TX73_007800.
- Spheroidenone <=> Hydroxyspheroidenone. Spheroidenone + H2O <=> Hydroxyspheroidenone (R07539, EC 4.2.1.131). Catalysed by carotenoid 1,2-hydratase: TX73_007800.
- Dimethylallyl diphosphate <=> tRNA containing 6-isopentenyladenosine. Dimethylallyl diphosphate + tRNA adenine <=> Diphosphate + tRNA containing 6-isopentenyladenosine (R01122, EC 2.5.1.75). Catalysed by tRNA dimethylallyltransferase: miaA (TX73_010460).
- Dimethylallyl diphosphate <=> 1-Hydroxy-2-methyl-2-butenyl 4-diphosphate. Dimethylallyl diphosphate + 2 Oxidized ferredoxin + H2O <=> 1-Hydroxy-2-methyl-2-butenyl 4-diphosphate + 2 Reduced ferredoxin + 2 H+ (R08210, EC 1.17.7.4). Catalysed by 4-hydroxy-3-methylbut-2-en-1-yl diphosphate reductase: ispH.
- Menaquinone <=> Menaquinol. Menaquinone + H+ + NADH <=> Menaquinol + NAD+ (R02964, EC 1.6.5.2). Catalysed by NAD(P)H dehydrogenase (quinone): TX73_024660; NAD(P)H dehydrogenase (quinone): wrbA (TX73_004690); NAD(P)H dehydrogenase (quinone): TX73_013995.
- Phenazine-1-carboxylate <=> 1-Hydroxyphenazine. Phenazine-1-carboxylate + NADH + Oxygen + H+ <=> 1-Hydroxyphenazine + NAD+ + CO2 + H2O (R11578, EC 1.14.13.218). Catalysed by 5-methylphenazine-1-carboxylate 1-monooxygenase: TX73_018595.
- Phylloquinol <=> Phylloquinone. Phylloquinone + NADH + H+ <=> Phylloquinol + NAD+ (R03816, EC 1.6.5.2). Catalysed by NAD(P)H dehydrogenase (quinone): TX73_024660; NAD(P)H dehydrogenase (quinone): wrbA; NAD(P)H dehydrogenase (quinone): TX73_013995.
- Diacetyl <=> (S)-Acetoin. Diacetyl + NADH + H+ <=> (S)-Acetoin + NAD+ (R09078, EC 1.1.1.304). Catalysed by meso-butanediol dehydrogenase / (S,S)-butanediol dehydrogenase / diacetyl reductase: TX73_000560.
- 2-Oxoglutarate <=> Succinyl-CoA. 2 Reduced ferredoxin + Succinyl-CoA + CO2 + 2 H+ <=> 2 Oxidized ferredoxin + 2-Oxoglutarate + CoA (R01197, EC 1.2.7.11, 1.2.7.3). Catalysed by 2-oxoglutarate/2-oxoacid ferredoxin oxidoreductase subunit alpha: TX73_006295; 2-oxoglutarate/2-oxoacid ferredoxin oxidoreductase subunit beta: TX73_006300; 2-oxoglutarate ferredoxin oxidoreductase subunit gamma: TX73_006305.
- 2-Oxoglutarate <=> Succinyl-CoA. 2-Oxoglutarate + CoA + NAD+ <=> Succinyl-CoA + CO2 + NADH + H+ (R08549, EC 1.2.1.105). Catalysed by 2-oxoglutarate dehydrogenase E1 component: TX73_000980; dihydrolipoyl dehydrogenase: lpdA; 2-oxoglutarate dehydrogenase E2 component (dihydrolipoamide succinyltransferase): odhB (TX73_000975).
- L-Glutamate <=> 2-Oxoglutarate. 2 L-Glutamate + NADP+ <=> L-Glutamine + 2-Oxoglutarate + NADPH + H+ (R00114, EC 1.4.1.13). Catalysed by glutamate synthase (NADPH) large chain: gltB (TX73_004590); glutamate synthase (NADPH) small chain: TX73_004595, TX73_024530.
- L-Glutamate <=> L-Glutamyl 5-phosphate. ATP + L-Glutamate <=> ADP + L-Glutamyl 5-phosphate (R00239, EC 2.7.2.11). Catalysed by glutamate 5-kinase: proB (TX73_000850).
- L-Glutamate <=> N-Acetyl-L-glutamate. Acetyl-CoA + L-Glutamate <=> CoA + N-Acetyl-L-glutamate (R00259, EC 2.3.1.1). Catalysed by glutamate N-acetyltransferase / amino-acid N-acetyltransferase: argJ (TX73_003065).
- N-Acetyl-L-glutamate <=> N-Acetyl-L-glutamate 5-phosphate. ATP + N-Acetyl-L-glutamate <=> ADP + N-Acetyl-L-glutamate 5-phosphate (R02649, EC 2.7.2.8). Catalysed by acetylglutamate kinase: argB (TX73_003255).
- Uroporphyrinogen I <=> Coproporphyrinogen I. Uroporphyrinogen I <=> Coproporphyrinogen I + 4 CO2 (R04972, EC 4.1.1.37). Catalysed by uroporphyrinogen decarboxylase: hemE.
- Protoporphyrin <=> Magnesium protoporphyrin. ATP + Protoporphyrin + Magnesium cation + H2O <=> ADP + Orthophosphate + Magnesium protoporphyrin + 2 H+ (R03877, EC 6.6.1.1). Catalysed by magnesium chelatase subunit H: TX73_007935; magnesium chelatase subunit I: bchI (TX73_007740).
- Magnesium protoporphyrin <=> Magnesium protoporphyrin monomethyl ester. S-Adenosyl-L-methionine + Magnesium protoporphyrin <=> S-Adenosyl-L-homocysteine + Magnesium protoporphyrin monomethyl ester (R04237, EC 2.1.1.11). Catalysed by magnesium-protoporphyrin O-methyltransferase: bchM (TX73_007945).
- Magnesium protoporphyrin monomethyl ester <=> 13(1)-Hydroxy-magnesium-protoporphyrin IX 13-monomethyl ester. Magnesium protoporphyrin monomethyl ester + NADPH + H+ + Oxygen <=> 13(1)-Hydroxy-magnesium-protoporphyrin IX 13-monomethyl ester + NADP+ + H2O (R06265, EC 1.14.13.81). Catalysed by magnesium-protoporphyrin IX monomethyl ester (oxidative) cyclase: acsF (TX73_007975).
- 13(1)-Hydroxy-magnesium-protoporphyrin IX 13-monomethyl ester <=> 13(1)-Oxo-magnesium-protoporphyrin IX 13-monomethyl ester. 13(1)-Hydroxy-magnesium-protoporphyrin IX 13-monomethyl ester + NADPH + H+ + Oxygen <=> 13(1)-Oxo-magnesium-protoporphyrin IX 13-monomethyl ester + NADP+ + 2 H2O (R06266, EC 1.14.13.81). Catalysed by magnesium-protoporphyrin IX monomethyl ester (oxidative) cyclase: acsF.
- 13(1)-Oxo-magnesium-protoporphyrin IX 13-monomethyl ester <=> Divinylprotochlorophyllide. 13(1)-Oxo-magnesium-protoporphyrin IX 13-monomethyl ester + NADPH + H+ + Oxygen <=> Divinylprotochlorophyllide + NADP+ + 2 H2O (R06267, EC 1.14.13.81). Catalysed by magnesium-protoporphyrin IX monomethyl ester (oxidative) cyclase: acsF.
- 13(1)-Oxo-magnesium-protoporphyrin IX 13-monomethyl ester <=> Divinylprotochlorophyllide. 13(1)-Oxo-magnesium-protoporphyrin IX 13-monomethyl ester + S-Adenosyl-L-methionine <=> Divinylprotochlorophyllide + 5'-Deoxyadenosine + L-Methionine (R06270, EC 1.21.98.3). Catalysed by anaerobic magnesium-protoporphyrin IX monomethyl ester cyclase: bchE (TX73_008575).
- 13(1)-Hydroxy-magnesium-protoporphyrin IX 13-monomethyl ester <=> 13(1)-Oxo-magnesium-protoporphyrin IX 13-monomethyl ester. 13(1)-Hydroxy-magnesium-protoporphyrin IX 13-monomethyl ester + S-Adenosyl-L-methionine <=> 13(1)-Oxo-magnesium-protoporphyrin IX 13-monomethyl ester + 5'-Deoxyadenosine + L-Methionine (R06269, EC 1.21.98.3). Catalysed by anaerobic magnesium-protoporphyrin IX monomethyl ester cyclase: bchE.
- Magnesium protoporphyrin monomethyl ester <=> 13(1)-Hydroxy-magnesium-protoporphyrin IX 13-monomethyl ester. Magnesium protoporphyrin monomethyl ester + S-Adenosyl-L-methionine + H2O <=> 13(1)-Hydroxy-magnesium-protoporphyrin IX 13-monomethyl ester + 5'-Deoxyadenosine + L-Methionine (R06268, EC 1.21.98.3). Catalysed by anaerobic magnesium-protoporphyrin IX monomethyl ester cyclase: bchE.
- Heme <=> Heme O. Heme + H2O + trans,trans-Farnesyl diphosphate <=> Heme O + Diphosphate (R07411, EC 2.5.1.141). Catalysed by heme o synthase: TX73_004295.
- Heme O <=> Heme A. Heme O + H2O + 2 Acceptor <=> Heme A + 2 Reduced acceptor (R07412, EC 1.17.99.9). Catalysed by heme a synthase: TX73_014290.
- Heme <=> Biliverdin. Heme + 6 Reduced ferredoxin + 3 Oxygen + 6 H+ <=> Biliverdin + Fe2+ + CO + 6 Oxidized ferredoxin + 3 H2O (R11579, EC 1.14.15.20). Catalysed by heme oxygenase (biliverdin-producing, ferredoxin): TX73_007910.
- Heme <=> Biliverdin-IX-delta. Heme + 3 Reduced acceptor + 3 Oxygen <=> Biliverdin-IX-delta + CO + Fe2+ + 3 Acceptor + 3 H2O (R11816, EC 1.14.99.58). Catalysed by heme oxygenase (biliverdin-IX-beta and delta-forming): TX73_016950; heme oxygenase (biliverdin-IX-beta and delta-forming): TX73_001860.
- 3-Phospho-D-glycerate <=> 3-Phospho-D-glyceroyl phosphate. ATP + 3-Phospho-D-glycerate <=> ADP + 3-Phospho-D-glyceroyl phosphate (R01512, EC 2.7.2.3). Catalysed by phosphoglycerate kinase: TX73_004860.
- 3-Phospho-D-glycerate <=> 3-Phosphonooxypyruvate. 3-Phospho-D-glycerate + NAD+ <=> 3-Phosphonooxypyruvate + NADH + H+ (R01513, EC 1.1.1.95). Catalysed by D-3-phosphoglycerate dehydrogenase / 2-oxoglutarate reductase: TX73_008970, TX73_015430, serA (TX73_022325).
- L-Serine <=> Pyruvate. L-Serine <=> Pyruvate + Ammonia (R00220, EC 4.3.1.19). Catalysed by threonine dehydratase: TX73_020550.
- L-Serine <=> O-Phospho-L-serine. O-Phospho-L-serine + H2O <=> L-Serine + Orthophosphate (R00582, EC 3.1.3.3). Catalysed by phosphoserine phosphatase: serB (TX73_010455).
- O-Phospho-L-serine <=> 3-Phosphonooxypyruvate. O-Phospho-L-serine + 2-Oxoglutarate <=> 3-Phosphonooxypyruvate + L-Glutamate (R04173, EC 2.6.1.52). Catalysed by phosphoserine aminotransferase: TX73_022330.
- L-Serine <=> L-Cysteine. L-Serine + Hydrogen sulfide <=> L-Cysteine + H2O (R00891, EC 4.2.1.22). Catalysed by cystathionine beta-synthase: TX73_012180.
- L-Serine <=> L-Cystathionine. L-Serine + L-Homocysteine <=> L-Cystathionine + H2O (R01290, EC 4.2.1.22). Catalysed by cystathionine beta-synthase: TX73_012180.
- L-Cystathionine <=> L-Cysteine. L-Cystathionine + H2O <=> L-Cysteine + Ammonia + 2-Oxobutanoate (R01001, EC 4.4.1.1). Catalysed by cystathionine gamma-lyase: TX73_012185.
- L-Cystathionine <=> L-Homocysteine. L-Cystathionine + H2O <=> L-Homocysteine + Ammonia + Pyruvate (R01286, EC 4.4.1.13). Catalysed by cysteine-S-conjugate beta-lyase: metC (TX73_013235).
- L-Homocysteine <=> L-Methionine. 5-Methyltetrahydrofolate + L-Homocysteine <=> Tetrahydrofolate + L-Methionine (R00946, EC 2.1.1.13). Catalysed by 5-methyltetrahydrofolate--homocysteine methyltransferase: metH (TX73_019180).
- 2-(2'-Methylthio)ethylmalic acid <=> 3-(2'-Methylthio)ethylmalic acid (R08620, EC 4.2.1.170). Catalysed by 3-isopropylmalate/(R)-2-methylmalate dehydratase large subunit: leuC.
- 2-Oxo-5-methylthiopentanoic acid <=> Homomethionine. 2-Oxo-5-methylthiopentanoic acid + L-Amino acid <=> Homomethionine + 2-Oxo acid (R08622, EC 2.6.1.-). Catalysed by branched-chain amino acid aminotransferase: TX73_022650, TX73_023855.
- L-Homocysteine <=> L-Methionine. 5-Methyltetrahydropteroyltri-L-glutamate + L-Homocysteine <=> Tetrahydropteroyltri-L-glutamate + L-Methionine (R04405, EC 2.1.1.14). Catalysed by 5-methyltetrahydropteroyltriglutamate--homocysteine methyltransferase: TX73_011255, metE (TX73_012380).
- D-Glycerate <=> 2-Phospho-D-glycerate. D-Glycerate + ATP <=> 2-Phospho-D-glycerate + ADP (R08572, EC 2.7.1.165). Catalysed by glycerate 2-kinase: TX73_009245.
- 2-Phospho-D-glycerate <=> Phosphoenolpyruvate. 2-Phospho-D-glycerate <=> Phosphoenolpyruvate + H2O (R00658, EC 4.2.1.11). Catalysed by enolase 1/2/3: eno (TX73_014890).
- 2-Phospho-D-glycerate <=> 3-Phospho-D-glycerate (R01518, EC 5.4.2.12). Catalysed by 2,3-bisphosphoglycerate-independent phosphoglycerate mutase: gpmI (TX73_001765).
- Ammonia <=> L-Glutamine. L-Glutamine + H2O <=> L-Glutamate + Ammonia (R00256, EC 3.5.1.2, 6.3.5.5). Catalysed by glutaminase: TX73_021830; carbamoyl-phosphate synthase large subunit: carB; carbamoyl-phosphate synthase small subunit: carA; phosphoribosylformylglycinamidine synthase subunit PurQ / glutaminase: purQ (TX73_019765).
- L-Proline <=> (S)-1-Pyrroline-5-carboxylate. L-Proline + NAD+ <=> (S)-1-Pyrroline-5-carboxylate + NADH + H+ (R01248, EC 1.5.1.2). Catalysed by pyrroline-5-carboxylate reductase: proC (TX73_022630).
- L-Proline <=> (S)-1-Pyrroline-5-carboxylate. L-Proline + NADP+ <=> (S)-1-Pyrroline-5-carboxylate + NADPH + H+ (R01251, EC 1.5.1.2). Catalysed by pyrroline-5-carboxylate reductase: proC.
- L-Proline <=> (S)-1-Pyrroline-5-carboxylate. L-Proline + Quinone <=> (S)-1-Pyrroline-5-carboxylate + Hydroquinone (R01253, EC 1.5.5.2). Catalysed by RHH-type transcriptional regulator, proline utilization regulon repressor / proline dehydrogenase / delta 1-pyrroline-5-carboxylate dehydrogenase: putA (TX73_008115).
- ATP + Glycerol <=> ADP + sn-Glycerol 3-phosphate (R00847, EC 2.7.1.30). Catalysed by glycerol kinase: glpK (TX73_019190).
- Links D-Glyceraldehyde and D-Glycerate. D-Glyceraldehyde + NAD+ + H2O <=> D-Glycerate + NADH + H+ (R01752, EC 1.2.1.3). Catalysed by aldehyde dehydrogenase (NAD+): TX73_011105.
- CDP-diacylglycerol <=> Phosphatidylserine. CDP-diacylglycerol + L-Serine <=> CMP + Phosphatidylserine (R01800, EC 2.7.8.8). Catalysed by CDP-diacylglycerol---serine O-phosphatidyltransferase: pssA (TX73_010345).
- Phosphatidylserine <=> Phosphatidylethanolamine. Phosphatidylserine <=> Phosphatidylethanolamine + CO2 (R02055, EC 4.1.1.65). Catalysed by phosphatidylserine decarboxylase: TX73_010340.
- Phosphatidate <=> CDP-diacylglycerol. CTP + Phosphatidate <=> Diphosphate + CDP-diacylglycerol (R01799, EC 2.7.7.41). Catalysed by phosphatidate cytidylyltransferase: TX73_015115.
- CDP-diacylglycerol <=> Phosphatidylcholine. CDP-diacylglycerol + Choline <=> CMP + Phosphatidylcholine (R05794, EC 2.7.8.24). Catalysed by phosphatidylcholine synthase: TX73_013850.

This pathway is Biosynthesis of secondary metabolites - Rhodopseudomonas palustris CGA009.
KEGG pathway rpa01110
